One subsystem of myb71 (jotech/gapseq), a genome-scale metabolic model of an organism or community that the file does not name: 8 reactions and 3 genes.

reaction | equation | compartment | EC | gene rule | PMID
D-glucose-6-phosphate aldose-ketose-isomerase | D-glucose-6-phosphate ⇌ D-fructose-6-phosphate | cytosol | 5.3.1.9 | MYb71_1_305 | -
D-mannose-6-phosphate aldose-ketose-isomerase | D-mannose-6-phosphate ⇌ D-fructose-6-phosphate | cytosol | 5.3.1.8 | MYb71_1_596 | -
beta-D-Glucose 6-phosphate ketol-isomerase | beta-D-Glucose 6-phosphate ⇌ D-fructose-6-phosphate | cytosol | 5.3.1.9 | MYb71_1_305 | -
D-Mannose 6-phosphate 1,6-phosphomutase | D-mannose-6-phosphate ⇌ D-Mannose1-phosphate | cytosol | 5.4.2.8 | MYb71_1_595 | -
GTP:alpha-D-mannose-1-phosphate guanylyltransferase | GTP + D-Mannose1-phosphate → PPi + GDP-mannose | cytosol | 2.7.7.13 | MYb71_1_596 | -
alpha-D-Glucose 6-phosphate ketol-isomerase | D-glucose-6-phosphate ⇌ beta-D-Glucose 6-phosphate | cytosol | 5.3.1.9 | MYb71_1_305 | -
D-mannose-6-phosphate aldose-ketose-isomerase | D-mannose-6-phosphate ⇌ 6-O-phosphonato-beta-D-fructofuranose | cytosol | 5.3.1.8 | MYb71_1_596 | -
alpha-D-Glucose 6-phosphate ketol-isomerase | 6-O-phosphonato-alpha-D-glucopyranose ⇌ 6-O-phosphonato-beta-D-fructofuranose | cytosol | 5.3.1.9 | MYb71_1_305 | -

Genes: MYb71_1_305, MYb71_1_596, MYb71_1_595

Subsystem: GDP-mannose biosynthesis